AGORA2 Staphylococcus epidermidis VCU045: Starch and sucrose metabolism
Organism: Staphylococcus epidermidis VCU045
5 reactions and 5 genes.

- H2O + Sucrose 6-phosphate → D-Fructose + D-Glucose 6-phosphate in the cytosol. beta-fructofuranosidase (EC 3.2.1.26), no gene assigned.
- 3-Phospho-D-glyceroyl phosphate + D-Glucose 1-phosphate ⇌ 3-Phospho-D-glycerate + Alpha-D-Glucose 1,6-bisphosphate in the cytosol. 3 phospho D glyceroyl phosphate alpha D glucose 1 phosphate 6 phosphotransferase, encoded by SEVCU045_RS00755.
- H2O + Maltose → 2 D-glucose in the cytosol. Alpha-Glucosidase (EC 3.2.1.20), encoded by SEVCU045_RS04275 or EQW00_RS06725.
- 2 Sucrose ⇌ 1F-beta-D-Fructosylsucrose + D-glucose in the cytosol. Sucrose:sucrose 1F-beta-D-fructosyltransferase, encoded by EQW00_RS04735 or SEVCU045_RS02960.
- H2O + Maltose 6-phosphate → D-Glucose 6-phosphate + D-glucose in the cytosol. maltose-6-phosphate hydrolase (EC 3.2.1.122), no gene assigned.